Nucleotide Metabolism in Limosilactobacillus reuteri
Subsystem of Lreu_LR12 (Lactobacillus_reuteri_MM41A_GEM), a genome-scale metabolic model of Limosilactobacillus reuteri. It holds 3 reactions and 5 genes.
The model file names no subsystems; reactions are grouped by the subsystem or pathway that their identifiers have in BiGG, VMH, KEGG or MetaCyc, so a group may be only a fragment of its pathway.

1. Adenylate kinase (Inorganic triphosphate) (ADK2), EC 2.7.4.3
   AMP + Inorganic triphosphate <-> ADP + Diphosphate  (cytosol)
   Genes: DKZ23_00755

2. CTP synthase  NH3 (CTPS1), EC 6.3.4.2
   ATP + Ammonium + UTP -> ADP + CTP + 2 H+ + Phosphate  (cytosol)
   Genes: DKZ23_03350 or DKZ23_02530

3. Dihydoorotic acid dehydrogenase NAD (DHORD6)
   (S)-Dihydroorotate + NAD+ -> H+ + NADH + Orotate  (cytosol)
   Genes: LLMG_RS05610_missing and DKZ23_00900 Closed in the default model.

Genes: DKZ23_00755, DKZ23_03350, DKZ23_02530, LLMG_RS05610_missing, DKZ23_00900